Model Exported from COBRA Toolbox (iAMB-RWTH-Aachen/Opol-GSMM): genome-scale metabolic model of Komagataella phaffii GS115
File iRY1243.xml in the GitHub repository iAMB-RWTH-Aachen/Opol-GSMM.

The model has 2407 reactions, 1738 metabolites and 1244 genes. Metabolites by compartment: cytosol 974, mitochondrion 337, extracellular space 139, peroxisome 114, endoplasmic reticulum 72, nucleus 40, vacuole 33, Golgi apparatus 28, mitochondrial intermembrane space 1.
The model file names no subsystems; reactions are grouped by the subsystem or pathway that their identifiers have in BiGG, VMH, KEGG or MetaCyc, so a group may be only a fragment of its pathway.

Subsystems (reactions, genes):
- Reactions with no subsystem: 1770, 1058
- Transport: 484, 199
- Exchange and demand reactions: 153, 0

Biomass reaction Pichia Biomass requirement: 20.4 ATP + 20.4 H2O + 0.37 protein + 0.001 DNA + 0.066 RNA + 0.062 lipid + 0.132 COF + 0.369 carbohydrate => 20.4 ADP + 20.4 Phosphate + 0.868 Biomass: total